Pyrimidine catabolism in Lachnoanaerobaculum saburreum DNF00896
Subsystem of AGORA2 Lachnoanaerobaculum saburreum DNF00896, a genome-scale metabolic model of Lachnoanaerobaculum saburreum DNF00896, version 2.01. It holds 13 reactions and 8 genes.
Reactions are grouped by the subsystem they have in other AGORA2 strains.

1. DCMP Deaminase, EC 3.5.4.12
   dCMP + Water + proton <=> dUMP + Ammonium  (cytoplasm)
   Genes: HMPREF1866_RS02545
   Rhea 22927; KEGG R01663; MetaNetX MNXR97185

2. 5-Nucleotidase (dUMP), EC 3.1.3.5, 3.1.3.89
   dUMP + Water => Deoxyuridine + hydrogenphosphate  (cytoplasm)
   Genes: HMPREF1866_RS02765
   Rhea 29358; KEGG R02102; MetaNetX MNXR102028

3. Dihydropyrimidinase (5, 6-Dihydrouracil), EC 3.5.2.2
   5,6-dihydrouracil + Water => N-carbamoyl-beta-alaninate + proton  (cytoplasm)
   Genes: HMPREF1866_RS01410
   Rhea 16124; KEGG R02269; MetaNetX MNXR97432

4. Dihydropyrimidinase (Dihydrothymine), EC 3.5.2.2
   5,6-dihydrothymine + Water => 3-Ureidoisobutyrate + proton  (cytoplasm)
   Genes: HMPREF1866_RS01410
   MetaNetX MNXR97433

5. DUTP Diphosphatase, EC 3.6.1.-, 3.6.1.23, 3.6.1.9
   dUTP + Water => dUMP + proton + Diphosphate  (cytoplasm)
   Genes: HMPREF1866_RS07520
   Rhea 10251; KEGG R02100; MetaNetX MNXR97822

6. 5-Nucleotidase (dCMP), EC 3.1.3.5, 3.1.3.89
   dCMP + Water => Deoxycytidine + hydrogenphosphate  (cytoplasm)
   Genes: HMPREF1866_RS02765
   Rhea 29366; KEGG R01664; MetaNetX MNXR102033

7. Deoxycytidine Deaminase, EC 3.5.4.5
   Deoxycytidine + Water + proton => Deoxyuridine + Ammonium  (cytoplasm)
   Genes: HMPREF1866_RS07185
   Rhea 13436; KEGG R02485; MetaNetX MNXR97207

8. 5-Nucleotidase (CMP), EC 3.1.3.5, 3.1.3.91
   CMP + Water => Cytidine + hydrogenphosphate  (cytoplasm)
   Genes: HMPREF1866_RS02765
   Rhea 29370; KEGG R00511; MetaNetX MNXR102034

9. Cytidine Deaminase, EC 3.5.4.5
   Cytidine + Water + proton => Ammonium + Uridine  (cytoplasm)
   Genes: HMPREF1866_RS07185
   Rhea 16072; KEGG R01878; MetaNetX MNXR97039

10. Pyrimidine-Nucleoside Phosphorylase (Uracil), EC 2.4.2.2, 2.4.2.3
   hydrogenphosphate + Uridine <=> alpha-D-Ribose 1-phosphate + uracil  (cytoplasm)
   Genes: HMPREF1866_RS08975 or HMPREF1866_RS13585
   Rhea 24391; KEGG R01876; MetaNetX MNXR103377

11. 5-Nucleotidase (dTMP), EC 3.1.3.35, 3.1.3.5, 3.1.3.89
   dTMP + Water => hydrogenphosphate + Thymidine  (cytoplasm)
   Genes: HMPREF1866_RS02765
   Rhea 11083; KEGG R01569; MetaNetX MNXR102035

12. P1,P4-Bis(5-nucleosyl)-tetraphosphate nucleotidohydrolase, EC 3.6.1.17
   Water + P1,P4-Bis(5-uridyl) tetraphosphate; UppppU <=> 2 proton + UMP + UTP  (cytoplasm)
   Genes: HMPREF1866_RS08340
   MetaNetX MNXR73713

13. 5-Nucleotidase (UMP), EC 3.1.3.5
   Water + UMP => hydrogenphosphate + Uridine  (cytoplasm)
   Genes: HMPREF1866_RS02765
   Rhea 29362; KEGG R00963; MetaNetX MNXR102032

Genes: HMPREF1866_RS07185, HMPREF1866_RS02545, HMPREF1866_RS01410, HMPREF1866_RS07520, HMPREF1866_RS02765, HMPREF1866_RS08975, HMPREF1866_RS13585, HMPREF1866_RS08340